# Metabolic pathways - Pseudomonas alvandae SWRI17 (part 10 of 10)
KEGG pathway palv01100
Organism: Pseudomonas alvandae SWRI17 (Prokaryotes > Bacteria > other Gammaproteobacteria > Pseudomonas)
The steps and any description are KEGG's general ones. This genome's genes are matched to them by orthology.

[Further reactions]
(R)-S-Lactoylglutathione <=> (R)-Lactate. (R)-S-Lactoylglutathione + H2O <=> Glutathione + (R)-Lactate (R01736, EC 3.1.2.6). Catalysed by hydroxyacylglutathione hydrolase: gloB (KSS97_12355).
2-Keto-D-gluconic acid <=> D-Gluconic acid. D-Gluconic acid + NADP+ <=> 2-Keto-D-gluconic acid + NADPH + H+ (R01739, EC 1.1.1.215). Catalysed by glyoxylate/hydroxypyruvate/2-ketogluconate reductase: KSS97_05795.
O-Acetyl-L-homoserine <=> L-Homoserine. Acetyl-CoA + L-Homoserine <=> CoA + O-Acetyl-L-homoserine (R01776, EC 2.3.1.31). Catalysed by homoserine O-acetyltransferase/O-succinyltransferase: KSS97_27340.
Quinate <=> 3-Dehydroquinate. Quinate + NAD+ <=> 3-Dehydroquinate + NADH + H+ (R01872, EC 1.1.1.24). Catalysed by quinate/shikimate dehydrogenase (NAD+): KSS97_25135.
O-Acetyl-L-homoserine <=> L-Homocysteine. O-Acetyl-L-homoserine + Thiosulfate + Thioredoxin + H+ <=> L-Homocysteine + Sulfite + Thioredoxin disulfide + Acetate (R02026). Catalysed by cystathionine gamma-synthase: KSS97_25600.
Imidazole-4-acetaldehyde <=> Imidazole-4-acetate. Imidazole-4-acetaldehyde + NAD+ + H2O <=> Imidazole-4-acetate + NADH + H+ (R04065, EC 1.2.1.3). Catalysed by aldehyde dehydrogenase (NAD+): KSS97_16760, KSS97_18565.
N-Methylhistamine <=> Methylimidazole acetaldehyde. N-Methylhistamine + H2O + Oxygen <=> Methylimidazole acetaldehyde + Ammonia + Hydrogen peroxide (R04674, EC 1.4.3.4). Catalysed by monoamine oxidase: KSS97_27155.
Mannitol <=> D-Mannitol 1-phosphate. D-Mannitol 1-phosphate + H2O <=> Mannitol + Orthophosphate (R02167, EC 3.1.3.22). Catalysed by mannitol-1-/sugar-/sorbitol-6-phosphatase: KSS97_11695.
(S)-Lactaldehyde <=> (S)-Lactate. (S)-Lactaldehyde + NAD+ + H2O <=> (S)-Lactate + NADH + H+ (R01446, EC 1.2.1.22). Catalysed by lactaldehyde dehydrogenase / glycolaldehyde dehydrogenase: aldA.
Nicotinamide-beta-riboside <=> Nicotinamide D-ribonucleotide. Nicotinamide D-ribonucleotide + H2O <=> Nicotinamide-beta-riboside + Orthophosphate (R02323, EC 3.1.3.5). Catalysed by 5'-nucleotidase: KSS97_20455; 5'/3'-nucleotidase: surE.
Nicotinamide D-ribonucleotide <=> NAD+. NAD+ + H2O <=> AMP + Nicotinamide D-ribonucleotide (R00103, EC 3.6.1.22, 3.6.1.9). Catalysed by NAD+ diphosphatase: nudC; nucleoside triphosphate diphosphatase: mazG.
Nicotinamide D-ribonucleotide <=> NAD+. ATP + Nicotinamide D-ribonucleotide <=> Diphosphate + NAD+ (R00137, EC 2.7.7.18). Catalysed by nicotinate-nucleotide adenylyltransferase: KSS97_00825, nadD.
Nicotinamide D-ribonucleotide <=> Nicotinate D-ribonucleotide. Nicotinamide D-ribonucleotide + H2O <=> Nicotinate D-ribonucleotide + Ammonia (R02322, EC 3.5.1.42). Catalysed by nicotinamide-nucleotide amidase: KSS97_15995, KSS97_22925.
Deoxyuridine <=> dUMP. dUMP + H2O <=> Deoxyuridine + Orthophosphate (R02102, EC 3.1.3.5). Catalysed by 5'-nucleotidase: KSS97_20455; 5'/3'-nucleotidase: surE.
(R)-Lactaldehyde <=> Methylglyoxal. (R)-Lactaldehyde + NAD+ <=> Methylglyoxal + NADH + H+ (R02527, EC 1.1.1.79). Catalysed by glyoxylate/hydroxypyruvate reductase: KSS97_15170.
(R)-S-Lactoylglutathione <=> Methylglyoxal. (R)-S-Lactoylglutathione <=> Glutathione + Methylglyoxal (R02530, EC 4.4.1.5). Catalysed by lactoylglutathione lyase: gloA (KSS97_11825).
2-Keto-D-gluconic acid <=> 6-Phospho-2-dehydro-D-gluconate. ATP + 2-Keto-D-gluconic acid <=> ADP + 6-Phospho-2-dehydro-D-gluconate (R02658, EC 2.7.1.13). Catalysed by dehydrogluconokinase: KSS97_12565.
6-Phospho-2-dehydro-D-gluconate <=> 6-Phospho-D-gluconate. 6-Phospho-D-gluconate + NAD+ <=> 6-Phospho-2-dehydro-D-gluconate + NADH + H+ (R02032, EC 1.1.1.43). Catalysed by phosphogluconate 2-dehydrogenase: KSS97_12555.
6-Phospho-2-dehydro-D-gluconate <=> 6-Phospho-D-gluconate. 6-Phospho-D-gluconate + NADP+ <=> 6-Phospho-2-dehydro-D-gluconate + NADPH + H+ (R02034, EC 1.1.1.43). Catalysed by phosphogluconate 2-dehydrogenase: KSS97_12555.
beta-D-Fructose 6-phosphate <=> alpha-D-Glucose 6-phosphate. alpha-D-Glucose 6-phosphate <=> beta-D-Fructose 6-phosphate (R02740, EC 5.3.1.9). Catalysed by glucose-6-phosphate isomerase: pgi.
2-Deoxy-D-ribose 5-phosphate <=> Deoxyribose. 2-Deoxy-D-ribose 5-phosphate + ADP <=> Deoxyribose + ATP (R02750, EC 2.7.1.15). Catalysed by ribokinase: rbsK.
3-Oxoacyl-[acyl-carrier protein] <=> (3R)-3-Hydroxyacyl-[acyl-carrier protein]. (3R)-3-Hydroxyacyl-[acyl-carrier protein] + NADP+ <=> 3-Oxoacyl-[acyl-carrier protein] + NADPH + H+ (R02767, EC 1.1.1.100). Catalysed by 3-oxoacyl-[acyl-carrier protein] reductase: KSS97_02310, fabG, KSS97_04395, KSS97_07375, KSS97_09435, KSS97_15150, KSS97_17950, KSS97_18130.
(3R)-3-Hydroxyacyl-[acyl-carrier protein] <=> trans-2,3-Dehydroacyl-[acyl-carrier protein]. (3R)-3-Hydroxyacyl-[acyl-carrier protein] <=> trans-2,3-Dehydroacyl-[acyl-carrier protein] + H2O (R10208, EC 4.2.1.59). Catalysed by 3-hydroxyacyl-[acyl-carrier protein] dehydratase / trans-2-decenoyl-[acyl-carrier protein] isomerase: fabA; 3-hydroxyacyl-[acyl-carrier-protein] dehydratase: fabZ.
UDP-N-acetylmuramoyl-L-alanine <=> UDP-N-acetylmuramoyl-L-alanyl-D-glutamate. ATP + UDP-N-acetylmuramoyl-L-alanine + D-Glutamate <=> ADP + Orthophosphate + UDP-N-acetylmuramoyl-L-alanyl-D-glutamate (R02783, EC 6.3.2.9). Catalysed by UDP-N-acetylmuramoylalanine--D-glutamate ligase: murD (KSS97_06120).
UDP-N-acetylmuramoyl-L-alanyl-gamma-D-glutamyl-L-lysine <=> UDPMurNAc(oyl-L-Ala-D-gamma-Glu-L-Lys-D-Ala-D-Ala). ATP + UDP-N-acetylmuramoyl-L-alanyl-gamma-D-glutamyl-L-lysine + D-Alanyl-D-alanine <=> ADP + Orthophosphate + UDPMurNAc(oyl-L-Ala-D-gamma-Glu-L-Lys-D-Ala-D-Ala) (R04573, EC 6.3.2.10). Catalysed by UDP-N-acetylmuramoyl-tripeptide--D-alanyl-D-alanine ligase: KSS97_06110.
UDPMurNAc(oyl-L-Ala-D-gamma-Glu-L-Lys-D-Ala-D-Ala) <=> MurAc(oyl-L-Ala-D-gamma-Glu-L-Lys-D-Ala-D-Ala)-diphospho-undecaprenol. UDPMurNAc(oyl-L-Ala-D-gamma-Glu-L-Lys-D-Ala-D-Ala) + di-trans,poly-cis-Undecaprenyl phosphate <=> UMP + MurAc(oyl-L-Ala-D-gamma-Glu-L-Lys-D-Ala-D-Ala)-diphospho-undecaprenol (R05629, EC 2.7.8.13). Catalysed by phospho-N-acetylmuramoyl-pentapeptide-transferase: mraY.
MurAc(oyl-L-Ala-D-gamma-Glu-L-Lys-D-Ala-D-Ala)-diphospho-undecaprenol <=> Undecaprenyl-diphospho-N-acetylmuramoyl-(N-acetylglucosamine)-L-alanyl-gamma-D-glutamyl-L-lysyl-D-alanyl-D-alanine. MurAc(oyl-L-Ala-D-gamma-Glu-L-Lys-D-Ala-D-Ala)-diphospho-undecaprenol + UDP-N-acetyl-alpha-D-glucosamine <=> Undecaprenyl-diphospho-N-acetylmuramoyl-(N-acetylglucosamine)-L-alanyl-gamma-D-glutamyl-L-lysyl-D-alanyl-D-alanine + UDP (R05662, EC 2.4.1.227). Catalysed by UDP-N-acetylglucosamine--N-acetylmuramyl-(pentapeptide) pyrophosphoryl-undecaprenol N-acetylglucosamine transferase: murG.
XTP <=> Xanthosine 5'-phosphate. XTP + H2O <=> Xanthosine 5'-phosphate + Diphosphate (R02720, EC 3.6.1.66). Catalysed by XTP/dITP diphosphohydrolase: rdgB.
5-Hydroxyindoleacetaldehyde <=> Serotonin. Serotonin + H2O + Oxygen <=> 5-Hydroxyindoleacetaldehyde + Ammonia + Hydrogen peroxide (R02908, EC 1.4.3.4). Catalysed by monoamine oxidase: KSS97_27155.
Pantetheine <=> Pantetheine 4'-phosphate. ATP + Pantetheine <=> ADP + Pantetheine 4'-phosphate (R02971, EC 2.7.1.33). Catalysed by type III pantothenate kinase: KSS97_26215.
UDP-N-acetylmuramoyl-L-alanine <=> UDP-N-acetylmuramate. ATP + UDP-N-acetylmuramate + L-Alanine <=> ADP + Orthophosphate + UDP-N-acetylmuramoyl-L-alanine (R03193, EC 6.3.2.8). Catalysed by UDP-N-acetylmuramate--alanine ligase: murC (KSS97_06135).
O-Acetyl-L-homoserine <=> L-Cystathionine. O-Acetyl-L-homoserine + L-Cysteine <=> L-Cystathionine + Acetate (R03217, EC 2.5.1.48). Catalysed by cystathionine gamma-synthase: KSS97_25600.
4-Trimethylammoniobutanal <=> 4-Trimethylammoniobutanoate. 4-Trimethylammoniobutanal + NAD+ + H2O <=> 4-Trimethylammoniobutanoate + NADH + H+ (R03283, EC 1.2.1.3). Catalysed by aldehyde dehydrogenase (NAD+): KSS97_16760, KSS97_18565.
4-Trimethylammoniobutanoate <=> Carnitine. 4-Trimethylammoniobutanoate + 2-Oxoglutarate + Oxygen <=> Carnitine + Succinate + CO2 (R02397, EC 1.14.11.1). Catalysed by gamma-butyrobetaine dioxygenase: KSS97_26910.
2-Carboxy-2,5-dihydro-5-oxofuran-2-acetate <=> 3-Carboxy-cis,cis-muconate (R03307, EC 5.5.1.2). Catalysed by 3-carboxy-cis,cis-muconate cycloisomerase: KSS97_22180.
3-Carboxy-cis,cis-muconate <=> 3,4-Dihydroxybenzoate. 3,4-Dihydroxybenzoate + Oxygen <=> 3-Carboxy-cis,cis-muconate (R01631, EC 1.13.11.3). Catalysed by protocatechuate 3,4-dioxygenase, alpha subunit: pcaG (KSS97_22190); protocatechuate 3,4-dioxygenase, beta subunit: pcaH (KSS97_22195).
2-Carboxy-2,5-dihydro-5-oxofuran-2-acetate <=> 2-Oxo-2,3-dihydrofuran-5-acetate. 2-Carboxy-2,5-dihydro-5-oxofuran-2-acetate <=> 2-Oxo-2,3-dihydrofuran-5-acetate + CO2 (R03470, EC 4.1.1.44). Catalysed by 4-carboxymuconolactone decarboxylase: KSS97_05370, pcaC (KSS97_12725), KSS97_14155, pcaC (KSS97_22170).
3'-AMP <=> Adenosine. 3'-AMP + H2O <=> Adenosine + Orthophosphate (R01562, EC 3.1.3.6). Catalysed by 5'/3'-nucleotidase: surE.
3'-UMP <=> Uridine. 3'-UMP + H2O <=> Uridine + Orthophosphate (R01877, EC 3.1.3.6). Catalysed by 5'/3'-nucleotidase: surE.
Carbamate <=> Carbamoyl phosphate. ATP + Carbamate <=> ADP + Carbamoyl phosphate (R01395, EC 2.7.2.2, 6.3.5.5). Catalysed by carbamate kinase: arcC; carbamoyl-phosphate synthase large subunit: carB; carbamoyl-phosphate synthase small subunit: carA.
Hydrogen selenide <=> Selenophosphoric acid. ATP + Hydrogen selenide + H2O <=> AMP + Selenophosphoric acid + Orthophosphate (R03595, EC 2.7.9.3). Catalysed by selenide, water dikinase: selD (KSS97_10800).
Glutaminyl-tRNA <=> L-Glutamine. ATP + L-Glutamine + tRNA(Gln) <=> AMP + Diphosphate + Glutaminyl-tRNA (R03652, EC 6.1.1.18). Catalysed by glutaminyl-tRNA synthetase: KSS97_19390.
Aminoacetone <=> Methylglyoxal. Aminoacetone + H2O + Oxygen <=> Methylglyoxal + Ammonia + Hydrogen peroxide (R02529, EC 1.4.3.4). Catalysed by monoamine oxidase: KSS97_27155.
Phylloquinone <=> Phylloquinol. Phylloquinone + NADH + H+ <=> Phylloquinol + NAD+ (R03816, EC 1.6.5.2). Catalysed by NAD(P)H dehydrogenase (quinone): KSS97_15770; NAD(P)H dehydrogenase (quinone): wrbA.
Glutaminyl-tRNA <=> L-Glutamyl-tRNA(Gln). Glutaminyl-tRNA + L-Glutamate + Orthophosphate + ADP <=> L-Glutamyl-tRNA(Gln) + L-Glutamine + ATP + H2O (R03905, EC 6.3.5.7). Catalysed by aspartyl-tRNA(Asn)/glutamyl-tRNA(Gln) amidotransferase subunit A: gatA (KSS97_05390); aspartyl-tRNA(Asn)/glutamyl-tRNA(Gln) amidotransferase subunit B: gatB (KSS97_05385); aspartyl-tRNA(Asn)/glutamyl-tRNA(Gln) amidotransferase subunit C: gatC (KSS97_05395).
3'-CMP <=> Cytidine. 3'-CMP + H2O <=> Cytidine + Orthophosphate (R02370, EC 3.1.3.6). Catalysed by 5'/3'-nucleotidase: surE.
2-Hydroxyglutarate <=> 2-Hydroxyglutaryl-CoA. Acetyl-CoA + 2-Hydroxyglutarate <=> Acetate + 2-Hydroxyglutaryl-CoA (R04000, EC 2.8.3.12). Catalysed by glutaconate CoA-transferase, subunit A: KSS97_22210; glutaconate CoA-transferase, subunit B: KSS97_22205.
3-Hydroxyisovaleryl-CoA <=> 3-Methylcrotonyl-CoA. 3-Hydroxyisovaleryl-CoA <=> 3-Methylcrotonyl-CoA + H2O (R04137, EC 4.2.1.17). Catalysed by enoyl-CoA hydratase: KSS97_14835; 3-hydroxyacyl-CoA dehydrogenase / enoyl-CoA hydratase / 3-hydroxybutyryl-CoA epimerase: KSS97_09280; 3-hydroxyacyl-CoA dehydrogenase / enoyl-CoA hydratase / 3-hydroxybutyryl-CoA epimerase / enoyl-CoA isomerase: fadB.
(2S,3S)-3-Hydroxy-2-methylbutanoyl-CoA <=> 2-Methylacetoacetyl-CoA. (2S,3S)-3-Hydroxy-2-methylbutanoyl-CoA + NAD+ <=> 2-Methylacetoacetyl-CoA + NADH + H+ (R04203, EC 1.1.1.35). Catalysed by 3-hydroxyacyl-CoA dehydrogenase / enoyl-CoA hydratase / 3-hydroxybutyryl-CoA epimerase: KSS97_09280; 3-hydroxyacyl-CoA dehydrogenase / enoyl-CoA hydratase / 3-hydroxybutyryl-CoA epimerase / enoyl-CoA isomerase: fadB.
(2S,3S)-3-Hydroxy-2-methylbutanoyl-CoA <=> 2-Methylbut-2-enoyl-CoA. (2S,3S)-3-Hydroxy-2-methylbutanoyl-CoA <=> 2-Methylbut-2-enoyl-CoA + H2O (R04204, EC 4.2.1.17). Catalysed by enoyl-CoA hydratase: KSS97_14835; 3-hydroxyacyl-CoA dehydrogenase / enoyl-CoA hydratase / 3-hydroxybutyryl-CoA epimerase: KSS97_09280; 3-hydroxyacyl-CoA dehydrogenase / enoyl-CoA hydratase / 3-hydroxybutyryl-CoA epimerase / enoyl-CoA isomerase: fadB.
2-Methylbut-2-enoyl-CoA <=> (S)-2-Methylbutanoyl-CoA. (S)-2-Methylbutanoyl-CoA + Acceptor <=> 2-Methylbut-2-enoyl-CoA + Reduced acceptor (R03172, EC 1.3.8.1, 1.3.8.7). Catalysed by butyryl-CoA dehydrogenase: KSS97_14830; acyl-CoA dehydrogenase: KSS97_10725.
trans-3-Hydroxy-L-proline <=> 1-Pyrroline-2-carboxylate. trans-3-Hydroxy-L-proline <=> 1-Pyrroline-2-carboxylate + H2O (R04374, EC 4.2.1.77). Catalysed by trans-L-3-hydroxyproline dehydratase: KSS97_15490.
3-(3-Hydroxyphenyl)propanoic acid <=> 3-(2,3-Dihydroxyphenyl)propanoate. 3-(3-Hydroxyphenyl)propanoic acid + Oxygen + NADH + H+ <=> 3-(2,3-Dihydroxyphenyl)propanoate + H2O + NAD+ (R06786, EC 1.14.13.127). Catalysed by 3-(3-hydroxy-phenyl)propionate hydroxylase: KSS97_16730, KSS97_18315.
5-Hydroxyindoleacetaldehyde <=> 5-Hydroxyindoleacetate. 5-Hydroxyindoleacetaldehyde + NAD+ + H2O <=> 5-Hydroxyindoleacetate + H+ + NADH (R04903, EC 1.2.1.3). Catalysed by aldehyde dehydrogenase (NAD+): KSS97_16760, KSS97_18565.
5-Hydroxykynurenamine <=> 4,6-Dihydroxyquinoline. 5-Hydroxykynurenamine + H2O + Oxygen <=> 4,6-Dihydroxyquinoline + Ammonia + Hydrogen peroxide + H2O (R04908, EC 1.4.3.4). Catalysed by monoamine oxidase: KSS97_27155.
L-Selenocysteine <=> L-Selenocystathionine. O-Phosphorylhomoserine + L-Selenocysteine <=> L-Selenocystathionine + Orthophosphate (R04944, EC 2.5.1.48). Catalysed by cystathionine gamma-synthase: KSS97_25600.
L-Selenocystathionine <=> Selenohomocysteine. L-Selenocystathionine + H2O <=> Selenohomocysteine + Ammonia + Pyruvate (R04941, EC 4.4.1.13). Catalysed by cysteine-S-conjugate beta-lyase: KSS97_15970.
Selenohomocysteine <=> L-Selenomethionine. Selenohomocysteine + 5-Methyltetrahydropteroyltri-L-glutamate <=> L-Selenomethionine + Tetrahydropteroyltri-L-glutamate (R09365, EC 2.1.1.13, 2.1.1.14). Catalysed by 5-methyltetrahydrofolate--homocysteine methyltransferase: metH; 5-methyltetrahydropteroyltriglutamate--homocysteine methyltransferase: metE.
L-Selenomethionine <=> Selenomethionyl-tRNA(Met). ATP + L-Selenomethionine + tRNA(Met) <=> AMP + Diphosphate + Selenomethionyl-tRNA(Met) (R04773, EC 6.1.1.10). Catalysed by methionyl-tRNA synthetase: metG (KSS97_07365).
L-Selenocysteine <=> L-Selenocystathionine. O-Succinyl-L-homoserine + L-Selenocysteine <=> L-Selenocystathionine + Succinate (R04946, EC 2.5.1.48). Catalysed by cystathionine gamma-synthase: KSS97_25600.
Guanosine 3'-phosphate <=> Guanosine. Guanosine 3'-phosphate + H2O <=> Guanosine + Orthophosphate (R02148, EC 3.1.3.6). Catalysed by 5'/3'-nucleotidase: surE.
Ethanol <=> Acetaldehyde. Ethanol + 2 Ferricytochrome c <=> 2 Ferrocytochrome c + Acetaldehyde + 2 H+ (R05198, EC 1.1.2.8). Catalysed by alcohol dehydrogenase (cytochrome c): KSS97_15295, exaA (KSS97_15320).
trans-3-Chloroacrylic acid <=> trans-3-Chloroallyl aldehyde. trans-3-Chloroallyl aldehyde + H2O <=> trans-3-Chloroacrylic acid + 2 H+ (R05237, EC 1.2.1.3). Catalysed by aldehyde dehydrogenase (NAD+): KSS97_16760, KSS97_18565.
trans-3-Chloroallyl aldehyde <=> trans-3-Chloro-2-propene-1-ol. trans-3-Chloro-2-propene-1-ol + NAD+ <=> trans-3-Chloroallyl aldehyde + NADH + H+ (R05233, EC 1.1.1.1). Catalysed by S-(hydroxymethyl)glutathione dehydrogenase / alcohol dehydrogenase: KSS97_23160; alcohol dehydrogenase: yiaY.
cis-3-Chloroacrylic acid <=> cis-3-Chloroallyl aldehyde. cis-3-Chloroallyl aldehyde + H2O <=> cis-3-Chloroacrylic acid + 2 H+ (R05238, EC 1.2.1.3). Catalysed by aldehyde dehydrogenase (NAD+): KSS97_16760, KSS97_18565.
cis-3-Chloroallyl aldehyde <=> cis-3-Chloro-2-propene-1-ol. cis-3-Chloro-2-propene-1-ol + NAD+ <=> cis-3-Chloroallyl aldehyde + NADH + H+ (R05234, EC 1.1.1.1). Catalysed by S-(hydroxymethyl)glutathione dehydrogenase / alcohol dehydrogenase: KSS97_23160; alcohol dehydrogenase: yiaY.
Chloroacetic acid <=> Chloroacetaldehyde. Chloroacetaldehyde + NAD+ + H2O <=> Chloroacetic acid + NADH + H+ (R05286, EC 1.2.1.3). Catalysed by aldehyde dehydrogenase (NAD+): KSS97_16760, KSS97_18565.
Chloroacetaldehyde <=> 2-Chloroethanol. 2-Chloroethanol + 2 Ferricytochrome c <=> Chloroacetaldehyde + 2 Ferrocytochrome c + 2 H+ (R05285, EC 1.1.2.8). Catalysed by alcohol dehydrogenase (cytochrome c): KSS97_15295, exaA.
Chloroacetic acid <=> Glycolate. Chloroacetic acid + H2O <=> Glycolate + Hydrochloric acid (R05287, EC 3.8.1.2, 3.8.1.3). Catalysed by 2-haloacid dehalogenase: KSS97_15930; haloacetate dehalogenase: KSS97_17255.
D-Galactarate <=> 5-Dehydro-4-deoxy-D-glucarate. D-Galactarate <=> 5-Dehydro-4-deoxy-D-glucarate + H2O (R05608, EC 4.2.1.42). Catalysed by galactarate dehydratase: garD (KSS97_05360); L-talarate/galactarate dehydratase: KSS97_25235.
Cobalt-precorrin 3 <=> Cobalt-precorrin 4. Cobalt-precorrin 3 + S-Adenosyl-L-methionine <=> Cobalt-precorrin 4 + S-Adenosyl-L-homocysteine (R05809, EC 2.1.1.131). Catalysed by cobalt-precorrin 5A hydrolase / cobalt-factor III methyltransferase / precorrin-3B C17-methyltransferase: cobJ.
L-Allothreonine <=> Glycine. L-Allothreonine <=> Glycine + Acetaldehyde (R06171, EC 4.1.2.48). Catalysed by threonine aldolase: ltaE, KSS97_26805.
(R,R)-Tartaric acid <=> 2-Hydroxy-3-oxosuccinate. (R,R)-Tartaric acid + NAD+ <=> 2-Hydroxy-3-oxosuccinate + NADH + H+ (R06180, EC 1.1.1.93). Catalysed by tartrate dehydrogenase/decarboxylase / D-malate dehydrogenase: KSS97_15890, KSS97_17965.
1D-chiro-Inositol <=> 1-Keto-D-chiro-inositol. 1D-chiro-Inositol + NAD+ <=> 1-Keto-D-chiro-inositol + NADH + H+ (R09951, EC 1.1.1.369). Catalysed by myo-inositol 2-dehydrogenase / D-chiro-inositol 1-dehydrogenase: KSS97_12010, KSS97_16490, KSS97_18155, iolG.
1-Keto-D-chiro-inositol <=> 2,4,6/3,5-Pentahydroxycyclohexanone (R09952, EC 5.3.99.11). Catalysed by 2-keto-myo-inositol isomerase: KSS97_12000.
Linamarin <=> Acetone cyanohydrin. Linamarin + H2O <=> Acetone cyanohydrin + beta-D-Glucose (R10040, EC 3.2.1.21). Catalysed by beta-glucosidase: bglX.
2-Dehydro-3-deoxy-L-fuconate <=> 2,4-Diketo-3-deoxy-L-fuconate. 2-Dehydro-3-deoxy-L-fuconate + NAD+ <=> 2,4-Diketo-3-deoxy-L-fuconate + NADH + H+ (R10690, EC 1.1.1.434). Catalysed by 2-dehydro-3-deoxy-L-fuconate 4-dehydrogenase: KSS97_16840.
L-Allothreonine <=> L-2-Amino-3-oxobutanoic acid. L-Allothreonine + NADP+ <=> L-2-Amino-3-oxobutanoic acid + NADPH + H+ (R10851, EC 1.1.1.381). Catalysed by 3-hydroxy acid dehydrogenase / malonic semialdehyde reductase: KSS97_04015.
(S)-2-Aminobutanoate <=> 2-Oxobutanoate. (S)-2-Aminobutanoate + 2-Oxoglutarate <=> 2-Oxobutanoate + L-Glutamate (R10991, EC 2.6.1.42). Catalysed by branched-chain amino acid aminotransferase: KSS97_11400.
(S)-2-Aminobutanoate <=> gamma-L-Glutamyl-L-2-aminobutyrate. ATP + L-Glutamate + (S)-2-Aminobutanoate <=> ADP + Orthophosphate + gamma-L-Glutamyl-L-2-aminobutyrate (R10993, EC 6.3.2.2). Catalysed by glutamate---cysteine ligase: gshA.
gamma-L-Glutamyl-L-2-aminobutyrate <=> Ophthalmate. ATP + gamma-L-Glutamyl-L-2-aminobutyrate + Glycine <=> ADP + Orthophosphate + Ophthalmate (R10994, EC 6.3.2.3). Catalysed by glutathione synthase: gshB.
H. pylori KDO2-lipid IVA <=> Stearoyl-KDO2-lipid IVA. Octadecanoyl-[acyl-carrier protein] + H. pylori KDO2-lipid IVA <=> Stearoyl-KDO2-lipid IVA + Acyl-carrier protein (R12193, EC 2.3.1.-). Catalysed by Kdo2-lipid IVA lauroyltransferase/acyltransferase: KSS97_01035, KSS97_08340.
Acyl-[acyl-carrier protein] <=> Acyl phosphate. Acyl-[acyl-carrier protein] + Orthophosphate <=> Acyl phosphate + Acyl-carrier protein (R12240, EC 2.3.1.274). Catalysed by phosphate acyltransferase: plsX (KSS97_09035).
Daidzin <=> Daidzein. Daidzin + H2O <=> Daidzein + beta-D-Glucose (R13051, EC 3.2.1.21). Catalysed by beta-glucosidase: bglX.
2-Aminoethylphosphonate <=> Phosphonoacetaldehyde. 2-Aminoethylphosphonate + Oxygen + H2O <=> Phosphonoacetaldehyde + Ammonia + Hydrogen peroxide (R13389, EC 1.5.3.27). Catalysed by 2-(methylaminoethyl)phosphonate oxidase: KSS97_14930.
Acyl-[acyl-carrier protein] + Malonyl-[acyl-carrier protein] <=> 3-Oxoacyl-[acyl-carrier protein] + CO2 + Acyl-carrier protein (R02768, EC 2.3.1.179, 2.3.1.41). Catalysed by 3-oxoacyl-[acyl-carrier-protein] synthase I: KSS97_03290, fabB, KSS97_15085; 3-oxoacyl-[acyl-carrier-protein] synthase II: KSS97_03275, fabF, KSS97_17820.

[Other genes on the map]
ccoN (KSS97_09940): cytochrome-c oxidase, cbb3-type subunit I [K00404; EC 7.1.1.9]
ccoN (KSS97_09960): cytochrome-c oxidase, cbb3-type subunit I [K00404; EC 7.1.1.9]
ccoO (KSS97_09935): cytochrome-c oxidase, cbb3-type subunit II [K00405]
ccoO (KSS97_09955): cytochrome-c oxidase, cbb3-type subunit II [K00405]
ccoP (KSS97_09925): cytochrome-c oxidase, cbb3-type subunit III [K00406]
ccoP (KSS97_09945): cytochrome-c oxidase, cbb3-type subunit III [K00406]
KSS97_09930: CcoQ/FixQ family Cbb3-type cytochrome c oxidase assembly chaperone [K00407]
KSS97_09950: cbb3-type cytochrome c oxidase subunit 3 [K00407]
petA (KSS97_06020): ubiquinol-cytochrome c reductase iron-sulfur subunit [K00411; EC 7.1.1.8]
KSS97_06025: cytochrome bc complex cytochrome b subunit [K00412]
KSS97_06030: cytochrome c1 [K00413]
KSS97_01845: fatty acid desaturase [K00507; EC 1.14.19.1]
atpB (KSS97_00905): F0F1 ATP synthase subunit A [K02108]
KSS97_00895: F0F1 ATP synthase subunit B [K02109]
atpE (KSS97_00900): F0F1 ATP synthase subunit C [K02110]
atpA (KSS97_00885): F0F1 ATP synthase subunit alpha [K02111; EC 7.1.2.2, 7.2.2.1]
atpD (KSS97_00875): F0F1 ATP synthase subunit beta [K02112; EC 7.1.2.2, 7.2.2.1]
KSS97_00890: F0F1 ATP synthase subunit delta [K02113]
KSS97_00870: F0F1 ATP synthase subunit epsilon [K02114]
atpG (KSS97_00880): F0F1 ATP synthase subunit gamma [K02115]
KSS97_01425: cytochrome c oxidase assembly protein [K02258]
ctaD (KSS97_01430): cytochrome c oxidase subunit I [K02274; EC 7.1.1.9]
coxB (KSS97_01435): cytochrome c oxidase subunit II [K02275; EC 7.1.1.9]
KSS97_01420: cytochrome c oxidase subunit 3 [K02276; EC 7.1.1.9]
KSS97_05840: cytochrome o ubiquinol oxidase subunit III [K02299]
cyoC (KSS97_25670): cytochrome o ubiquinol oxidase subunit III [K02299]
cyoD (KSS97_05845): cytochrome o ubiquinol oxidase subunit IV [K02300]
cyoD (KSS97_25665): cytochrome o ubiquinol oxidase subunit IV [K02300]
waaC (KSS97_03535): lipopolysaccharide heptosyltransferase I [K02841; EC 2.4.99.23]
waaF (KSS97_03530): lipopolysaccharide heptosyltransferase II [K02843; EC 2.4.99.24]
KSS97_03540: glycosyltransferase family 4 protein [K02844; EC 2.4.1.-]
rfaP (KSS97_03545): lipopolysaccharide core heptose(I) kinase RfaP [K02848; EC 2.7.1.235]
KSS97_06100: penicillin-binding protein 2 [K03587; EC 3.4.16.4]
mtgA (KSS97_27390): monofunctional biosynthetic peptidoglycan transglycosylase [K03814; EC 2.4.99.28]
KSS97_15845: aromatic ring-hydroxylating dioxygenase subunit alpha [K03862; EC 1.14.13.82]
KSS97_15850: PDR/VanB family oxidoreductase [K03863]
KSS97_17110: PDR/VanB family oxidoreductase [K03863]
KSS97_14760: NAD(P)/FAD-dependent oxidoreductase [K03885; EC 1.6.5.9]
KSS97_24780: NAD(P)/FAD-dependent oxidoreductase [K03885; EC 1.6.5.9]
mrcB (KSS97_24585): penicillin-binding protein 1B [K05365; EC 2.4.99.28, 3.4.16.4]
KSS97_03145: penicillin-binding protein 1A [K05366; EC 2.4.99.28, 3.4.16.4]
mrdA (KSS97_25420): penicillin-binding protein 2 [K05515; EC 3.4.16.4]
KSS97_25400: D-alanyl-D-alanine carboxypeptidase [K07258; EC 3.4.16.4]
dacB (KSS97_09755): D-alanyl-D-alanine carboxypeptidase/D-alanyl-D-alanine-endopeptidase [K07259; EC 3.4.16.4, 3.4.21.-]
KSS97_14410: c-type cytochrome [K08738]
KSS97_22250: cache domain-containing protein [K08738]
KSS97_10545: SidA/IucD/PvdA family monooxygenase [K10531; EC 1.14.13.195, 1.14.13.196]
KSS97_22465: AGE family epimerase/isomerase [K18479; EC 5.3.1.31]
KSS97_27515: haloacid dehalogenase-like hydrolase [K21830; EC 3.1.3.75]
KSS97_14520: SCP2 sterol-binding domain-containing protein [K24843]

[Modules complete in this genome]
Valine/isoleucine biosynthesis, pyruvate => valine / 2-oxobutanoate => isoleucine (M00019)
Serine biosynthesis, glycerate-3P => serine (M00020)
Cysteine biosynthesis, serine => cysteine (M00021)
Shikimate pathway, phosphoenolpyruvate + erythrose-4P => chorismate (M00022)
Tryptophan biosynthesis, chorismate => tryptophan (M00023)
Phenylalanine biosynthesis, chorismate => phenylpyruvate => phenylalanine (M00024)
Riboflavin biosynthesis, plants and bacteria, GTP => riboflavin/FMN/FAD (M00125)
Tetrahydrofolate biosynthesis, GTP => THF (M00126)
Histidine biosynthesis, PRPP => histidine (M00026)
Ornithine biosynthesis, glutamate => ornithine (M00028)
Pyrimidine degradation, uracil => beta-alanine, thymine => 3-aminoisobutanoate (M00046)
De novo purine biosynthesis, PRPP + glutamine => IMP (M00048)
Adenine ribonucleotide biosynthesis, IMP => ADP,ATP (M00049)
Guanine ribonucleotide biosynthesis, IMP => GDP,GTP (M00050)
Pyrimidine ribonucleotide biosynthesis, UMP => UDP/UTP,CDP/CTP (M00052)
Cytochrome c oxidase, cbb3-type (M00156)
Deoxyribonucleotide biosynthesis, ADP/GDP/CDP/UDP => dATP/dGTP/dCTP/dUTP (M00053)
Methionine salvage pathway (M00034)
Leucine degradation, leucine => acetoacetate + acetyl-CoA (M00036)
Tyrosine biosynthesis, chorismate => arogenate => tyrosine (M00040)
beta-Oxidation, acyl-CoA synthesis (M00086)
CMP-KDO biosynthesis, ribulose-5P => CMP-KDO (M00063)
Tyrosine degradation, tyrosine => homogentisate (M00044)
Histidine degradation, histidine => N-formiminoglutamate => glutamate (M00045)
NADH:quinone oxidoreductase, prokaryotes (M00144)
Succinate dehydrogenase, prokaryotes (M00149)
Citrate cycle, first carbon oxidation, oxaloacetate => 2-oxoglutarate (M00010)
Citrate cycle, second carbon oxidation, 2-oxoglutarate => oxaloacetate (M00011)
Glycolysis, core module involving three-carbon compounds (M00002)
Gluconeogenesis, oxaloacetate => fructose-6P (M00003)
Pentose phosphate pathway (Pentose phosphate cycle) (M00004)
PRPP biosynthesis, ribose-5P => PRPP (M00005)
Pentose phosphate pathway, oxidative phase, glucose-6P => ribulose-5P (M00006)
NAD biosynthesis, aspartate => quinolinate => NAD (M00115)
Ubiquinone biosynthesis, prokaryotes, chorismate (+ polyprenyl-PP) => ubiquinol (M00117)
Glutathione biosynthesis, glutamate => glutathione (M00118)
Pantothenate biosynthesis, valine/L-aspartate => pantothenate (M00119)
Pentose phosphate pathway, non-oxidative phase, fructose-6P => ribose-5P (M00007)
Entner-Doudoroff pathway, glucose-6P => glyceraldehyde-3P + pyruvate (M00008)
Citrate cycle (TCA cycle, Krebs cycle) (M00009)
Proline biosynthesis, glutamate => proline (M00015)
Lysine biosynthesis, succinyl-DAP pathway, aspartate => lysine (M00016)
Methionine biosynthesis, aspartate => homoserine => methionine (M00017)
Threonine biosynthesis, aspartate => homoserine => threonine (M00018)
Coenzyme A biosynthesis, pantothenate => CoA (M00120)
Cobalamin biosynthesis, cobyrinate a,c-diamide => cobalamin (M00122)
Biotin biosynthesis, pimeloyl-ACP/CoA => biotin (M00123)
Pyridoxal phosphate biosynthesis, erythrose-4P => pyridoxal-P (M00124)
Assimilatory sulfate reduction, sulfate => H2S (M00176)
Denitrification, nitrate => nitrogen (M00529)
Cytochrome bc1 complex respiratory unit (M00151)
Cytochrome c oxidase, prokaryotes (M00155)
UDP-Glc biosynthesis, Glc => UDP-Glc (M00549)
Galactonate degradation, De Ley-Doudoroff pathway, galactonate => glycerate-3P (M00552)
Betaine biosynthesis, choline => betaine (M00555)
Glycine cleavage system (M00621)
Cytochrome o ubiquinol oxidase (M00417)
Assimilatory nitrate reduction, nitrate => ammonia (M00531)
Dissimilatory nitrate reduction, nitrate => ammonia (M00530)
Isoleucine biosynthesis, threonine => 2-oxobutanoate => isoleucine (M00570)
Pimeloyl-ACP biosynthesis, BioC-BioH pathway, malonyl-ACP => pimeloyl-ACP (M00572)
F-type ATPase, prokaryotes and chloroplasts (M00157)
Leucine biosynthesis, 2-oxoisovalerate => 2-oxoisocaproate (M00432)
Fatty acid biosynthesis, initiation (M00082)
Fatty acid biosynthesis, elongation (M00083)
Pyruvate oxidation, pyruvate => acetyl-CoA (M00307)
beta-Oxidation (M00087)
Phosphatidylethanolamine (PE) biosynthesis, PA => PS => PE (M00093)
Arginine biosynthesis, ornithine => arginine (M00844)
dTDP-L-Rha biosynthesis, Glc-1P => dTDP-L-Rha (M00793)
Arginine succinyltransferase pathway, arginine => glutamate (M00879)
Lipoic acid biosynthesis, plants and bacteria, octanoyl-ACP => dihydrolipoyl-E2/H (M00881)
Molybdenum cofactor biosynthesis, GTP => molybdenum cofactor (M00880)
Pyrimidine deoxyribonucleotide biosynthesis, UDP => dTTP (M00938)
Betaine degradation, bacteria, betaine => pyruvate (M00975)
D-Arginine racemization, D-arginine => L-arginine (M00947)
Hydroxyproline degradation, trans-4-hydroxy-L-proline => 2-oxoglutarate (M00948)
Proline degradation, proline => glutamate (M00970)
Lysine degradation, bacteria, L-lysine => glutarate => succinate/acetyl-CoA (M00957)
Guanine ribonucleotide degradation, GMP => Urate (M00959)
UDP-GlcNAc biosynthesis, prokaryotes, Fru-6P => UDP-GlcNAc (M00909)
Adenine ribonucleotide degradation, AMP => Urate (M00958)
Ectoine degradation, ectoine => aspartate (M00919)
Ubiquinone biosynthesis, O2-independent, prokaryotes, chorismate (+ polyprenyl-PP) => ubiquinol (M00989)
UDP-MurNAc biosynthesis, Fru-6P => UDP-MurNAc (M00995)
GDP-L-Fuc biosynthesis, GDP-Man => GDP-L-Fuc (M01016)
PreQ1 biosynthesis, GTP => 7-Aminomethyl-7-deazaguanine (M00988)
UDP-GlcA/GalA biosynthesis, UDP-Glc => UDP-GlcA => UDP-GalA (M00999)
UDP-QuiNAc biosynthesis, UDP-GlcNAc => UDP-QuiNAc (M01009)
UDP-MurNAc biosynthesis, anhMurNAc => UDP-MurNAc (M00996)
Methylcitrate cycle (M00982)
GDP-Man biosynthesis, Fru-6P => GDP-Man (M01000)

[Related pathways]
Glycolysis / Gluconeogenesis; Citrate cycle (TCA cycle); Pentose phosphate pathway; Pentose and glucuronate interconversions; Fructose and mannose metabolism; Galactose metabolism; Ascorbate and aldarate metabolism; Fatty acid biosynthesis; Fatty acid degradation; Mycolic acid biosynthesis; Ubiquinone and other terpenoid-quinone biosynthesis; Oxidative phosphorylation; Arginine biosynthesis; Purine metabolism; Pyrimidine metabolism; Alanine, aspartate and glutamate metabolism; Glycine, serine and threonine metabolism; Monobactam biosynthesis; Cysteine and methionine metabolism; Valine, leucine and isoleucine degradation; Valine, leucine and isoleucine biosynthesis; Lysine biosynthesis; Lysine degradation; Arginine and proline metabolism; Carbapenem biosynthesis; Histidine metabolism; Tyrosine metabolism; Phenylalanine metabolism; Chlorocyclohexane and chlorobenzene degradation; Benzoate degradation; Tryptophan metabolism; Phenylalanine, tyrosine and tryptophan biosynthesis; Novobiocin biosynthesis; beta-Alanine metabolism; Taurine and hypotaurine metabolism; Phosphonate and phosphinate metabolism; Selenocompound metabolism; Cyanoamino acid metabolism; D-Amino acid metabolism; Glutathione metabolism; Starch and sucrose metabolism; Amino sugar and nucleotide sugar metabolism; Streptomycin biosynthesis; Polyketide sugar unit biosynthesis; Acarbose and validamycin biosynthesis; Lipopolysaccharide biosynthesis; Biosynthesis of various nucleotide sugars; Exopolysaccharide biosynthesis; Peptidoglycan biosynthesis; Teichoic acid biosynthesis; Glycerolipid metabolism; Inositol phosphate metabolism; Glycerophospholipid metabolism; alpha-Linolenic acid metabolism; Pyruvate metabolism; Dioxin degradation; Xylene degradation; Toluene degradation; Chloroalkane and chloroalkene degradation; Naphthalene degradation; Aminobenzoate degradation; Glyoxylate and dicarboxylate metabolism; Nitrotoluene degradation; Propanoate metabolism; Styrene degradation; Butanoate metabolism; C5-Branched dibasic acid metabolism; One carbon pool by folate; Methane metabolism; Carbon fixation by Calvin cycle; Other carbon fixation pathways; Thiamine metabolism; Riboflavin metabolism; Vitamin B6 metabolism; Nicotinate and nicotinamide metabolism; Pantothenate and CoA biosynthesis; Biotin metabolism; Lipoic acid metabolism; Folate biosynthesis; Atrazine degradation; Porphyrin metabolism; Terpenoid backbone biosynthesis; Pinene, camphor and geraniol degradation; Nitrogen metabolism; Sulfur metabolism; Caprolactam degradation; Degradation of flavonoids; Biosynthesis of various siderophores; Steroid degradation; Biosynthesis of various alkaloids; Biosynthesis of various plant secondary metabolites; Biosynthesis of unsaturated fatty acids; Biosynthesis of siderophore group nonribosomal peptides
